1208_or_mb1_mdr_rdr_dp_mb2_lib_bz_fix (JorgeAEP/JorgeEspejel_MasterThesis): Transport, Inner Membrane (part 1 of 2)
Organism: an organism or community that the file does not name
227 reactions and 141 genes.
The model file names no subsystems; reactions are grouped by the subsystem or pathway that their identifiers have in BiGG, VMH, KEGG or MetaCyc, so a group may be only a fragment of its pathway.

1. 1,2 diacylglycerol transport via flipping (periplasm to cytoplasm, n-C12:0) (12DGR120tipp)
   1,2-Diacyl-sn-glycerol (didodecanoyl, n-C12:0) [periplasm] → 1,2-Diacyl-sn-glycerol (didodecanoyl, n-C12:0) [cytosol]

2. 1,2 diacylglycerol transport via flipping (periplasm to cytoplasm, n-C14:0) (12DGR140tipp)
   1,2-Diacyl-sn-glycerol (ditetradecanoyl, n-C14:0) [periplasm] → 1,2-Diacyl-sn-glycerol (ditetradecanoyl, n-C14:0) [cytosol]

3. 1,2 diacylglycerol transport via flipping (periplasm to cytoplasm, n-C14:1) (12DGR141tipp)
   1,2-Diacyl-sn-glycerol (ditetradec-7-enoyl, n-C14:1) [periplasm] → 1,2-Diacyl-sn-glycerol (ditetradec-7-enoyl, n-C14:1) [cytosol]

4. 1,2 diacylglycerol transport via flipping (periplasm to cytoplasm, n-C16:0) (12DGR160tipp)
   1,2-Diacyl-sn-glycerol (dihexadecanoyl, n-C16:0) [periplasm] → 1,2-Diacyl-sn-glycerol (dihexadecanoyl, n-C16:0) [cytosol]

5. 1,2 diacylglycerol transport via flipping (periplasm to cytoplasm, n-C16:1) (12DGR161tipp)
   1,2-Diacyl-sn-glycerol (dihexadec-9-enoyl, n-C16:1) [periplasm] → 1,2-Diacyl-sn-glycerol (dihexadec-9-enoyl, n-C16:1) [cytosol]

6. 1,2 diacylglycerol transport via flipping (periplasm to cytoplasm, n-C18:0) (12DGR180tipp)
   1,2-Diacyl-sn-glycerol (dioctadecanoyl, n-C18:0) [periplasm] → 1,2-Diacyl-sn-glycerol (dioctadecanoyl, n-C18:0) [cytosol]

7. 1,2 diacylglycerol transport via flipping (periplasm to cytoplasm, n-C18:1) (12DGR181tipp)
   1,2-Diacyl-sn-glycerol (dioctadec-11-enoyl, n-C18:1) [periplasm] → 1,2-Diacyl-sn-glycerol (dioctadec-11-enoyl, n-C18:1) [cytosol]

8. 2 5 diketo D gluconate transport via proton symport  reversible  periplasm (25DKGLCNt2rpp)
   2,5-diketo-D-gluconate [periplasm] + H+ [periplasm] → 2,5-diketo-D-gluconate [cytosol] + H+ [cytosol]

9. 2-Acyl-sn-glycero-3-phosphoethanolamine (n-C12:0) transporter via facilitated diffusion (periplasm) (2AGPE120tipp)
   2-Acyl-sn-glycero-3-phosphoethanolamine (n-C12:0) [periplasm] → 2-Acyl-sn-glycero-3-phosphoethanolamine (n-C12:0) [cytosol]

10. 2-Acyl-sn-glycero-3-phosphoethanolamine (n-C14:1) transporter via facilitated diffusion (periplasm) (2AGPE141tipp)
   2-Acyl-sn-glycero-3-phosphoethanolamine (n-C14:1) [periplasm] → 2-Acyl-sn-glycero-3-phosphoethanolamine (n-C14:1) [cytosol]

11. 2-Acyl-sn-glycero-3-phosphoethanolamine (n-C16:0) transporter via facilitated diffusion (periplasm) (2AGPE160tipp)
   2-Acyl-sn-glycero-3-phosphoethanolamine (n-C16:0) [periplasm] → 2-Acyl-sn-glycero-3-phosphoethanolamine (n-C16:0) [cytosol]

12. 2-Acyl-sn-glycero-3-phosphoethanolamine (n-C16:1) transporter via facilitated diffusion (periplasm) (2AGPE161tipp)
   2-Acyl-sn-glycero-3-phosphoethanolamine (n-C16:1) [periplasm] → 2-Acyl-sn-glycero-3-phosphoethanolamine (n-C16:1) [cytosol]

13. 2-Acyl-sn-glycero-3-phosphoethanolamine (n-C18:0) transporter via facilitated diffusion (periplasm) (2AGPE180tipp)
   2-Acyl-sn-glycero-3-phosphoethanolamine (n-C18:0) [periplasm] → 2-Acyl-sn-glycero-3-phosphoethanolamine (n-C18:0) [cytosol]

14. 2-Acyl-sn-glycero-3-phosphoethanolamine (n-C18:1) transporter via facilitated diffusion (periplasm) (2AGPE181tipp)
   2-Acyl-sn-glycero-3-phosphoethanolamine (n-C18:1) [periplasm] → 2-Acyl-sn-glycero-3-phosphoethanolamine (n-C18:1) [cytosol]

15. 2-Acyl-sn-glycero-3-phosphoglycerol (n-C12:0) transporter via facilitated diffusion (periplasm) (2AGPG120tipp)
   2-Acyl-sn-glycero-3-phosphoglycerol (n-C12:0) [periplasm] → 2-Acyl-sn-glycero-3-phosphoglycerol (n-C12:0) [cytosol]

16. 2-Acyl-sn-glycero-3-phosphoglycerol (n-C14:0) transporter via facilitated diffusion (periplasm) (2AGPG140tipp)
   2-Acyl-sn-glycero-3-phosphoglycerol (n-C14:0) [periplasm] → 2-Acyl-sn-glycero-3-phosphoglycerol (n-C14:0) [cytosol]

17. 2-Acyl-sn-glycero-3-phosphoglycerol (n-C14:1) transporter via facilitated diffusion (periplasm) (2AGPG141tipp)
   2-Acyl-sn-glycero-3-phosphoglycerol (n-C14:1) [periplasm] → 2-Acyl-sn-glycero-3-phosphoglycerol (n-C14:1) [cytosol]

18. 2-Acyl-sn-glycero-3-phosphoglycerol (n-C16:0) transporter via facilitated diffusion (periplasm) (2AGPG160tipp)
   2-Acyl-sn-glycero-3-phosphoglycerol (n-C16:0) [periplasm] → 2-Acyl-sn-glycero-3-phosphoglycerol (n-C16:0) [cytosol]

19. 2-Acyl-sn-glycero-3-phosphoglycerol (n-C16:1) transporter via facilitated diffusion (periplasm) (2AGPG161tipp)
   2-Acyl-sn-glycero-3-phosphoglycerol (n-C16:1) [periplasm] → 2-Acyl-sn-glycero-3-phosphoglycerol (n-C16:1) [cytosol]

20. 2-Acyl-sn-glycero-3-phosphoglycerol (n-C18:0) transporter via facilitated diffusion (periplasm) (2AGPG180tipp)
   2-Acyl-sn-glycero-3-phosphoglycerol (n-C18:0) [periplasm] → 2-Acyl-sn-glycero-3-phosphoglycerol (n-C18:0) [cytosol]

21. 2-Acyl-sn-glycero-3-phosphoglycerol (n-C18:1) transporter via facilitated diffusion (periplasm) (2AGPG181tipp)
   2-Acyl-sn-glycero-3-phosphoglycerol (n-C18:1) [periplasm] → 2-Acyl-sn-glycero-3-phosphoglycerol (n-C18:1) [cytosol]

22. 2 ketogluconate transporter (2DHGLCNkt_tpp)
   2-Dehydro-D-gluconate [periplasm] + H+ [periplasm] → 2-Dehydro-D-gluconate [cytosol] + H+ [cytosol]

23. H+/Isovalerate symport (periplasm) (3MBt2pp)
   3-Methylbutanoic acid [periplasm] + H+ [periplasm] → 3-Methylbutanoic acid [cytosol] + H+ [cytosol]
   Genes: GJPKOK_02698

24. Na+/Isovalerate symport (periplasm) (3MBt4pp)
   3-Methylbutanoic acid [periplasm] + Sodium [periplasm] → 3-Methylbutanoic acid [cytosol] + Sodium [cytosol]
   Genes: GJPKOK_02698

25. 3OXOADPt LPAREN pp RPAREN (3OXOADPt_pp)
   3-Oxoadipate [periplasm] + H+ [periplasm] → 3-Oxoadipate [cytosol] + H+ [cytosol]
   Genes: GJPKOK_00071

26. 4 Oxopentanoate transport via Na symport (4OXPTNtpp)
   4 Oxopentanoate [periplasm] + Sodium [periplasm] → 4 Oxopentanoate [cytosol] + Sodium [cytosol]
   Genes: GJPKOK_02698

27. 5-Dehydro-D-gluconate transport via proton symport, reversible (periplasm) (5DGLCNt2rpp)
   5-Dehydro-D-gluconate [periplasm] + H+ [periplasm] → 5-Dehydro-D-gluconate [cytosol] + H+ [cytosol]
   Genes: GJPKOK_02977

28. Acetaldehyde reversible transport (periplasm) (ACALDtpp)
   Acetaldehyde [periplasm] ⇌ Acetaldehyde [cytosol]
   Genes: none (spontaneous)

29. N-Acetyl-D-glucosamine transport via PEP:Pyr PTS  (periplasm) (ACGAptspp)
   N-Acetyl-D-glucosamine [periplasm] + Phosphoenolpyruvate [cytosol] → N-Acetyl-D-glucosamine 6-phosphate [cytosol] + Pyruvate [cytosol]
   Genes: GJPKOK_00569 or GJPKOK_00570 or (GJPKOK_00568 and GJPKOK_03777)

30. Citrate transport via sodium symport  periplasm (ACONCt4pp)
   Cis-Aconitate [periplasm] + Sodium [periplasm] → Cis-Aconitate [cytosol] + Sodium [cytosol]
   Genes: GJPKOK_00592 and GJPKOK_03699

31. Cisaconitate transport periplasm (ACONCtupp)
   Cis-Aconitate [periplasm] → Cis-Aconitate [cytosol]
   Genes: GJPKOK_00592 and GJPKOK_03699

32. O-Acetyl-L-serine export via facilitated transport (ACSERtpp)
   O-Acetyl-L-serine [cytosol] → O-Acetyl-L-serine [periplasm]
   Genes: GJPKOK_03477

33. Acetate reversible transport via proton symport (periplasm) (ACt2rpp)
   Acetate [periplasm] + H+ [periplasm] → Acetate [cytosol] + H+ [cytosol]
   Genes: GJPKOK_02698

34. Na+/Acetate symport (periplasm) (ACt4pp)
   Acetate [periplasm] + Sodium [periplasm] → Acetate [cytosol] + Sodium [cytosol]
   Genes: GJPKOK_02693 or GJPKOK_02698

35. Adenine transport via proton symport (reversible) (periplasm) (ADEt2rpp)
   Adenine [periplasm] + H+ [periplasm] → Adenine [cytosol] + H+ [cytosol]
   Genes: GJPKOK_00760

36. 2-oxoglutarate reversible transport via symport (periplasm) (AKGt2rpp)
   2-Oxoglutarate [periplasm] + H+ [periplasm] → 2-Oxoglutarate [cytosol] + H+ [cytosol]
   Genes: GJPKOK_00071 or GJPKOK_03487

37. D-alanyl-D-alanine (DalaDala) transport via ABC system (periplasm) (ALAALAabcpp)
   D-Alanyl-D-alanine [periplasm] + ATP [cytosol] + H2O [cytosol] → ADP [cytosol] + D-Alanyl-D-alanine [cytosol] + H+ [cytosol] + Phosphate [cytosol]
   Genes: (GJPKOK_00526 and GJPKOK_01520) or (GJPKOK_01726 and GJPKOK_02267 and GJPKOK_02268) or (GJPKOK_00520 and GJPKOK_01521 and GJPKOK_01523 and GJPKOK_02268) or (GJPKOK_01521 and GJPKOK_01522 and GJPKOK_01523 and GJPKOK_02268) or (GJPKOK_00520 and GJPKOK_01521 and GJPKOK_01523 and GJPKOK_01726 and GJPKOK_02268) or (GJPKOK_00520 and GJPKOK_01521 and GJPKOK_01523 and GJPKOK_02268 and GJPKOK_02294) or (GJPKOK_01520 and GJPKOK_01521 and GJPKOK_01522 and GJPKOK_01523 and GJPKOK_02268)

38. L-alanine transport via ABC system (periplasm) (ALAabcpp)
   L-Alanine [periplasm] + ATP [cytosol] + H2O [cytosol] → ADP [cytosol] + L-Alanine [cytosol] + H+ [cytosol] + Phosphate [cytosol]
   Genes: (GJPKOK_00029 and GJPKOK_00032) or (GJPKOK_00031 and GJPKOK_00032) or (GJPKOK_00029 and GJPKOK_00031 and GJPKOK_00032) or (GJPKOK_02898 and GJPKOK_02899 and GJPKOK_02900 and GJPKOK_02901 and GJPKOK_02902)

39. L-alanine transport in via proton symport (periplasm) (ALAt2pp)
   L-Alanine [periplasm] + H+ [periplasm] → L-Alanine [cytosol] + H+ [cytosol]
   Genes: GJPKOK_03758

40. Allantoin transport in via proton symport (periplasm) (ALLTNt2rpp)
   Allantoin [periplasm] + H+ [periplasm] → Allantoin [cytosol] + H+ [cytosol]
   Genes: GJPKOK_00768 or GJPKOK_02283

41. L-asparagine reversible transport via proton symport (periplasm) (ASNt2rpp)
   L-Asparagine [periplasm] + H+ [periplasm] → L-Asparagine [cytosol] + H+ [cytosol]
   Genes: GJPKOK_00292

42. Arsenate reversible transport via symport (periplasm) (ASO4rt2rpp)
   Arsenate [periplasm] + H+ [periplasm] → Arsenate [cytosol] + H+ [cytosol]
   Genes: GJPKOK_03847

43. L-aspartate transport via ABC system (periplasm) (ASPabcpp), EC 3.6.3.21
   L-Aspartate [periplasm] + ATP [cytosol] + H2O [cytosol] → ADP [cytosol] + L-Aspartate [cytosol] + H+ [cytosol] + Phosphate [cytosol]
   Genes: GJPKOK_01128 or GJPKOK_01440 or (GJPKOK_01128 and GJPKOK_01440) or (GJPKOK_01436 and GJPKOK_01440)

44. L-aspartate transport in via proton symport (periplasm) (ASPt2pp)
   L-Aspartate [periplasm] + H+ [periplasm] → L-Aspartate [cytosol] + H+ [cytosol]
   Genes: GJPKOK_02783

45. Beta-alanine transport in via proton symport (periplasm) (BALAt2pp)
   Beta-Alanine [periplasm] + H+ [periplasm] → Beta-Alanine [cytosol] + H+ [cytosol]
   Genes: GJPKOK_00172 or GJPKOK_03758

46. Bicarbonate transport via ABC system (periplasm) (BCT1_syn)
   ATP [cytosol] + H2O [cytosol] + Bicarbonate [periplasm] → ADP [cytosol] + H+ [cytosol] + Bicarbonate [cytosol] + Phosphate [cytosol]
   Genes: GJPKOK_03041

47. Butyrate transport via proton symport, reversible (periplasm) (BUTt2rpp)
   Butyrate (n-C4:0) [periplasm] + H+ [periplasm] → Butyrate (n-C4:0) [cytosol] + H+ [cytosol]
   Genes: GJPKOK_02698

48. Butyrate transport via sodium symport (periplasm) (BUTt4pp)
   Butyrate (n-C4:0) [periplasm] + Sodium [periplasm] → Butyrate (n-C4:0) [cytosol] + Sodium [cytosol]
   Genes: GJPKOK_02698

49. Benzyl alcohol transport in via proton symport (periplasm) (BZALCt2pp)
   Benzyl alcohol [periplasm] + H+ [periplasm] → Benzyl alcohol [cytosol] + H+ [cytosol]

50. Cadmium (Cd+2) transport out via proton antiport (periplasm) (CD2t4pp)
   Cadmium [cytosol] + H+ [periplasm] + Potassium [periplasm] → Cadmium [periplasm] + H+ [cytosol] + Potassium [cytosol]
   Genes: GJPKOK_03683

51. L-Cysteinylglycine (Cys-Gly) transport via ABC system (periplasm) (CGLYabcpp)
   ATP [cytosol] + Cys Gly [periplasm] + H2O [cytosol] → ADP [cytosol] + Cys Gly [cytosol] + H+ [cytosol] + Phosphate [cytosol]
   Genes: (GJPKOK_01726 and GJPKOK_02267 and GJPKOK_02268) or (GJPKOK_00520 and GJPKOK_01521 and GJPKOK_01523 and GJPKOK_02268) or (GJPKOK_01521 and GJPKOK_01522 and GJPKOK_01523 and GJPKOK_02268) or (GJPKOK_00520 and GJPKOK_01521 and GJPKOK_01523 and GJPKOK_01726 and GJPKOK_02268) or (GJPKOK_00520 and GJPKOK_01521 and GJPKOK_01523 and GJPKOK_02268 and GJPKOK_02294) or (GJPKOK_01520 and GJPKOK_01521 and GJPKOK_01522 and GJPKOK_01523 and GJPKOK_02268)

52. Citrate transport via sodium symport  periplasm (CITt4pp_1)
   Citrate [periplasm] + Sodium [periplasm] → Citrate [cytosol] + Sodium [cytosol]
   Genes: GJPKOK_00592 and GJPKOK_03699

53. Citrate proton symport periplasm (CITt_kt)
   Citrate [periplasm] + H+ [periplasm] → Citrate [cytosol] + H+ [cytosol]
   Genes: GJPKOK_02752 or GJPKOK_03060

54. Citrate transport periplasm (CITtupp)
   Citrate [periplasm] → Citrate [cytosol]
   Genes: GJPKOK_00592 and GJPKOK_03699

55. Chloramphenicol transport via diffusion  periplasm to cytosol (CMt2ppi)
   Chloramphenicol [periplasm] → Chloramphenicol [cytosol]

56. Cobalt transport out via proton antiporter (periplasm) (COBALTt4pp)
   Co2+ [cytosol] + H+ [periplasm] + Potassium [periplasm] → Co2+ [periplasm] + H+ [cytosol] + Potassium [cytosol]
   Genes: GJPKOK_03683

57. Creatine transport via proton symport  reversible  periplasm (CREATtpp)
   Creatine cytosol [periplasm] + H+ [periplasm] → Creatine cytosol [cytosol] + H+ [cytosol]

58. L-carnitine transport via ABC system (periplasm) (CRNabcpp)
   ATP [cytosol] + L-Carnitine [periplasm] + H2O [cytosol] → ADP [cytosol] + L-Carnitine [cytosol] + H+ [cytosol] + Phosphate [cytosol]
   Genes: GJPKOK_04042

59. L-carnitine outward transport (H+ antiport) (CRNt2rpp)
   L-Carnitine [periplasm] + H+ [periplasm] → L-Carnitine [cytosol] + H+ [cytosol]
   Genes: GJPKOK_03783

60. Cretinine transport via proton symport  reversible  periplasm (CRTNtpp)
   Creatinine [periplasm] + H+ [periplasm] → Creatinine [cytosol] + H+ [cytosol]

61. Crotonobetaine transport via ABC system (periplasm) (CTBTabcpp)
   ATP [cytosol] + Crotonobetaine [periplasm] + H2O [cytosol] → ADP [cytosol] + Crotonobetaine [cytosol] + H+ [cytosol] + Phosphate [cytosol]
   Genes: GJPKOK_04042

62. Cronobetaine outward transport (H+ antiport) (CTBTt2rpp)
   Crotonobetaine [periplasm] + H+ [periplasm] ⇌ Crotonobetaine [cytosol] + H+ [cytosol]
   Genes: GJPKOK_03783

63. Copper transport via ABC system (periplasm) (CUabcpp), EC 3.6.3.4
   ATP [cytosol] + Copper [periplasm] + H2O [cytosol] → ADP [cytosol] + Copper [cytosol] + H+ [cytosol] + Phosphate [cytosol]
   Genes: GJPKOK_01005 and GJPKOK_01007

64. Cyanate transport via proton symport  periplasm (CYANt2pp)
   Hydrogen cyanide [periplasm] + H+ [periplasm] → Hydrogen cyanide [cytosol] + H+ [cytosol]
   Genes: GJPKOK_00497

65. Co transport via diffusion (periplasm to cytosol) (Cotpp)
   Carbon monoxide [periplasm] ⇌ Carbon monoxide [cytosol]
   Genes: none (spontaneous)

66. D-alanine transport via ABC peptide transporter (DALAabcpp)
   D-Alanine [periplasm] + ATP [cytosol] + H2O [cytosol] → ADP [cytosol] + D-Alanine [cytosol] + H+ [cytosol] + Phosphate [cytosol]
   Genes: GJPKOK_00029 and GJPKOK_00032

67. D-alanine transport in via proton symport (periplasm) (DALAt2pp)
   D-Alanine [periplasm] + H+ [periplasm] → D-Alanine [cytosol] + H+ [cytosol]
   Genes: GJPKOK_03758

68. 2-dehydro-3-deoxy-D-gluconate transport via proton symport, reversible (periplasm) (DDGLCNt2rpp)
   2-Dehydro-3-deoxy-D-gluconate [periplasm] + H+ [periplasm] → 2-Dehydro-3-deoxy-D-gluconate [cytosol] + H+ [cytosol]
   Genes: GJPKOK_01699

69. D-serine transport in via proton symport (periplasm) (DSERt2pp)
   H+ [periplasm] + D-Serine [periplasm] → H+ [cytosol] + D-Serine [cytosol]
   Genes: GJPKOK_03758

70. 1-deoxy-d-xyluose transport (DXYLUDtpp)
   1-deoxy-D-xylulose [periplasm] + H+ [periplasm] → 1-deoxy-D-xylulose [cytosol] + H+ [cytosol]

71. D-lactate transport via proton symport (periplasm) (D_LACt2pp)
   H+ [periplasm] + D-Lactate [periplasm] → H+ [cytosol] + D-Lactate [cytosol]
   Genes: GJPKOK_00983 or GJPKOK_00987

72. Ethanol reversible transport via diffusion (periplasm) (ETOHtrpp)
   Ethanol [periplasm] ⇌ Ethanol [cytosol]
   Genes: none (spontaneous)

73. Formaldehyde transport via diffusion (periplasm) (FALDtpp)
   Formaldehyde [periplasm] ⇌ Formaldehyde [cytosol]
   Genes: none (spontaneous)

74. Iron (II) transport via ABC system (GTP) (periplasm) (FE2Gabcpp)
   Fe2+ [periplasm] + GTP [cytosol] + H2O [cytosol] → Fe2+ [cytosol] + GDP [cytosol] + H+ [cytosol] + Phosphate [cytosol]
   Genes: GJPKOK_02535

75. Iron (III) transport via ABC system (GTP) (periplasm) (FE3Gabcpp)
   Iron (Fe3+) [periplasm] + GTP [cytosol] + H2O [cytosol] → Iron (Fe3+) [cytosol] + GDP [cytosol] + H+ [cytosol] + Phosphate [cytosol]
   Genes: GJPKOK_02535

76. Enterochelin transport2 via ABC system periplasm (FEENTER2tpp)
   ATP [cytosol] + Enterochelin [cytosol] + H2O [cytosol] → ADP [cytosol] + Enterochelin [periplasm] + H+ [cytosol] + Phosphate [cytosol]
   Genes: GJPKOK_02211

77. Enterochelin transport (secretion) (FEENTERtpp)
   Enterochelin [cytosol] + H+ [periplasm] → Enterochelin [periplasm] + H+ [cytosol]
   Genes: GJPKOK_01178

78. Fructose transport via PEP:Pyr PTS (f6p generating) (periplasm) (FRUpts2pp)
   D-Fructose [periplasm] + Phosphoenolpyruvate [cytosol] → D-Fructose 6-phosphate [cytosol] + Pyruvate [cytosol]
   Genes: GJPKOK_03777

79. D-fructose transport via PEP:Pyr PTS (periplasm) (FRUptspp)
   D-Fructose [periplasm] + Phosphoenolpyruvate [cytosol] → D-Fructose 1-phosphate [cytosol] + Pyruvate [cytosol]
   Genes: GJPKOK_03777 or (GJPKOK_00266 and GJPKOK_03776) or (GJPKOK_03776 and GJPKOK_03777)

80. Sn-glycerol-3-phosphocholine transport via ABC system (periplasm) (G3PCabcpp)
   ATP [cytosol] + Sn-Glycero-3-phosphocholine [periplasm] + H2O [cytosol] → ADP [cytosol] + Sn-Glycero-3-phosphocholine [cytosol] + H+ [cytosol] + Phosphate [cytosol]
   Genes: GJPKOK_01059 or (GJPKOK_01059 and GJPKOK_03896) or (GJPKOK_01059 and GJPKOK_03247 and GJPKOK_03896)

81. Sn-glycerol-3-phosphoethanolamine transport via ABC system (periplasm) (G3PEabcpp)
   ATP [cytosol] + Sn-Glycero-3-phosphoethanolamine [periplasm] + H2O [cytosol] → ADP [cytosol] + Sn-Glycero-3-phosphoethanolamine [cytosol] + H+ [cytosol] + Phosphate [cytosol]
   Genes: GJPKOK_01059 or (GJPKOK_01059 and GJPKOK_03896) or (GJPKOK_01059 and GJPKOK_03247 and GJPKOK_03896)

82. Sn-glycerol-3-phosphoglycerol transport via ABC system (periplasm) (G3PGabcpp)
   ATP [cytosol] + Glycerophosphoglycerol [periplasm] + H2O [cytosol] → ADP [cytosol] + Glycerophosphoglycerol [cytosol] + H+ [cytosol] + Phosphate [cytosol]
   Genes: GJPKOK_01059 or (GJPKOK_01059 and GJPKOK_03896) or (GJPKOK_01059 and GJPKOK_03247 and GJPKOK_03896)

83. Sn-glycerol-3-phosphoethanolamine transport via ABC system (periplasm) (G3PIabcpp)
   ATP [cytosol] + Sn-Glycero-3-phospho-1-inositol [periplasm] + H2O [cytosol] → ADP [cytosol] + Sn-Glycero-3-phospho-1-inositol [cytosol] + H+ [cytosol] + Phosphate [cytosol]
   Genes: GJPKOK_01059 or (GJPKOK_01059 and GJPKOK_03896) or (GJPKOK_01059 and GJPKOK_03247 and GJPKOK_03896)

84. L-galactonate transport via proton symport (periplasm) (GALCTNLt2pp)
   L-Galactonate [periplasm] + H+ [periplasm] → L-Galactonate [cytosol] + H+ [cytosol]
   Genes: GJPKOK_03231

85. D-galactarte transport via proton symport, reversible (periplasm) (GALCTt2rpp)
   D-Galactarate [periplasm] + H+ [periplasm] → D-Galactarate [cytosol] + H+ [cytosol]
   Genes: GJPKOK_03056

86. D-galactose transport via ABC system (periplasm) (GALabcpp), EC 3.6.3.17
   ATP [cytosol] + D-Galactose [periplasm] + H2O [cytosol] → ADP [cytosol] + D-Galactose [cytosol] + H+ [cytosol] + Phosphate [cytosol]
   Genes: GJPKOK_03314 or (GJPKOK_02916 and GJPKOK_02918) or (GJPKOK_02916 and GJPKOK_03027)

87. D-galactose transport in via proton symport (periplasm) (GALt2pp)
   D-Galactose [periplasm] + H+ [periplasm] → D-Galactose [cytosol] + H+ [cytosol]
   Genes: GJPKOK_03440

88. GAproton symport transport (GAt2pp)
   Gallic acid [periplasm] + H+ [periplasm] → Gallic acid [cytosol] + H+ [cytosol]

89. D-gluconate transport via proton symport, reversible (periplasm) (GLCNt2rpp)
   D-Gluconate [periplasm] + H+ [periplasm] → D-Gluconate [cytosol] + H+ [cytosol]
   Genes: GJPKOK_02977

90. D-glucarate transport via proton symport, reversible (periplasm) (GLCRt2rpp)
   D-Glucarate [periplasm] + H+ [periplasm] → D-Glucarate [cytosol] + H+ [cytosol]
   Genes: GJPKOK_03056

91. D-glucuronate transport via proton symport, reversible (periplasm) (GLCURt2rpp)
   D-Glucuronate [periplasm] + H+ [periplasm] → D-Glucuronate [cytosol] + H+ [cytosol]
   Genes: GJPKOK_01699 or (GJPKOK_00807 and GJPKOK_00808)

92. D-glucose transport via ABC system (periplasm) (GLCabcpp), EC 3.6.3.17
   ATP [cytosol] + D-Glucose [periplasm] + H2O [cytosol] → ADP [cytosol] + D-Glucose [cytosol] + H+ [cytosol] + Phosphate [cytosol]
   Genes: (GJPKOK_02916 and GJPKOK_02918) or (GJPKOK_02916 and GJPKOK_03027) or (GJPKOK_00655 and GJPKOK_01059 and GJPKOK_03896)

93. D-glucose transport via PEP:Pyr PTS (periplasm) (GLCptspp)
   D-Glucose [periplasm] + Phosphoenolpyruvate [cytosol] → D-Glucose 6-phosphate [cytosol] + Pyruvate [cytosol]
   Genes: GJPKOK_00569 or GJPKOK_03777 or (GJPKOK_00568 and GJPKOK_03777)

94. D-glucose transport in via proton symport (periplasm) (GLCt2pp)
   D-Glucose [periplasm] + H+ [periplasm] → D-Glucose [cytosol] + H+ [cytosol]
   Genes: GJPKOK_00270 or GJPKOK_03440

95. L-glutamine transport via ABC system (periplasm) (GLNabcpp), EC 3.6.3.21
   ATP [cytosol] + L-Glutamine [periplasm] + H2O [cytosol] → ADP [cytosol] + L-Glutamine [cytosol] + H+ [cytosol] + Phosphate [cytosol]
   Genes: GJPKOK_01127 or (GJPKOK_00616 and GJPKOK_01129) or (GJPKOK_01129 and GJPKOK_02359)

96. Glutarate reversible transport via symport  periplasm (GLUTARt2rpp)
   Glutarate [periplasm] + H+ [periplasm] → Glutarate [cytosol] + H+ [cytosol]
   Genes: GJPKOK_00071

97. L-glutamate transport via ABC system (periplasm) (GLUabcpp), EC 3.6.3.21
   ATP [cytosol] + L-Glutamate [periplasm] + H2O [cytosol] → ADP [cytosol] + L-Glutamate [cytosol] + H+ [cytosol] + Phosphate [cytosol]
   Genes: GJPKOK_01128 or GJPKOK_01440 or (GJPKOK_01128 and GJPKOK_01440) or (GJPKOK_01436 and GJPKOK_01440)

98. 4-aminobutyrate/glutamate antiport (periplasm) (GLUABUTt7pp)
   4-Aminobutanoate [cytosol] + L-Glutamate [periplasm] ⇌ 4-Aminobutanoate [periplasm] + L-Glutamate [cytosol]

99. 4-aminobutyrate transport in via proton symport (periplasm) (ABUTt2pp)
   4-Aminobutanoate [periplasm] + H+ [periplasm] → 4-Aminobutanoate [cytosol] + H+ [cytosol]
   Genes: GJPKOK_00172 or GJPKOK_00474 or GJPKOK_03108

100. L-glutamate transport via proton symport, reversible (periplasm) (GLUt2rpp)
   L-Glutamate [periplasm] + H+ [periplasm] → L-Glutamate [cytosol] + H+ [cytosol]
   Genes: GJPKOK_02783

101. Sn-Glycerol 2-phosphate transport via ABC system (periplasm) (GLYC2Pabcpp)
   ATP [cytosol] + Glycerol 2-phosphate [periplasm] + H2O [cytosol] → ADP [cytosol] + Glycerol 2-phosphate [cytosol] + H+ [cytosol] + Phosphate [cytosol]
   Genes: GJPKOK_01059 and GJPKOK_03247 and GJPKOK_03896

102. Sn-Glycerol 3-phosphate transport via ABC system (periplasm) (GLYC3Pabcpp), EC 3.6.3.20
   ATP [cytosol] + Glycerol 3-phosphate [periplasm] + H2O [cytosol] → ADP [cytosol] + Glycerol 3-phosphate [cytosol] + H+ [cytosol] + Phosphate [cytosol]
   Genes: GJPKOK_01059 or (GJPKOK_01059 and GJPKOK_03896) or (GJPKOK_01059 and GJPKOK_03247 and GJPKOK_03896)

103. Glycolate transport via proton symport, reversible (periplasm) (GLYCLTt2rpp)
   Glycolate [periplasm] + H+ [periplasm] → Glycolate [cytosol] + H+ [cytosol]
   Genes: GJPKOK_00983 or GJPKOK_00987

104. Glycolate transport via sodium symport (periplasm) (GLYCLTt4pp)
   Glycolate [periplasm] + Sodium [periplasm] → Glycolate [cytosol] + Sodium [cytosol]
   Genes: GJPKOK_02693 or GJPKOK_02698

105. Glycerol transport via channel (periplasm) (GLYCtpp)
   Glycerol [cytosol] ⇌ Glycerol [periplasm]
   Genes: none (spontaneous)

106. Glycine transport in via proton symport (periplasm) (GLYt2pp)
   Glycine [periplasm] + H+ [periplasm] → Glycine [cytosol] + H+ [cytosol]
   Genes: GJPKOK_03758

107. Guanine transport in via proton symport (periplasm) (GUAt2pp)
   Guanine [periplasm] + H+ [periplasm] → Guanine [cytosol] + H+ [cytosol]
   Genes: GJPKOK_03692

108. Guanine transport via diffusion (periplasm) (GUAtpp)
   Guanine [periplasm] ⇌ Guanine [cytosol]

109. H2O transport via diffusion (periplasm) (H2Otpp)
   H2O [periplasm] ⇌ H2O [cytosol]
   Genes: GJPKOK_01704 or GJPKOK_03500 (can also be spontaneous)

110. L-histidine transport via ABC system (periplasm) (HISabcpp), EC 3.6.3.21
   ATP [cytosol] + H2O [cytosol] + L-Histidine [periplasm] → ADP [cytosol] + H+ [cytosol] + L-Histidine [cytosol] + Phosphate [cytosol]
   Genes: GJPKOK_03685 or (GJPKOK_01436 and GJPKOK_01440) or (GJPKOK_02898 and GJPKOK_02899 and GJPKOK_02900 and GJPKOK_02901 and GJPKOK_02902)

111. Hypoxanthine transport in via proton symport (periplasm) (HXANt2pp)
   H+ [periplasm] + Hypoxanthine [periplasm] → H+ [cytosol] + Hypoxanthine [cytosol]
   Genes: GJPKOK_03692

112. Citrate transport via sodium symport  periplasm (ICITt4pp)
   Isocitrate [periplasm] + Sodium [periplasm] → Isocitrate [cytosol] + Sodium [cytosol]
   Genes: GJPKOK_00592 and GJPKOK_03699

113. Isocitrate transport in via proton symport (ICITt_kt)
   H+ [periplasm] + Isocitrate [periplasm] → H+ [cytosol] + Isocitrate [cytosol]
   Genes: GJPKOK_02752 or GJPKOK_03060

114. Isocitrate transport periplasm (ICITtupp)
   Isocitrate [periplasm] → Isocitrate [cytosol]
   Genes: GJPKOK_00592 and GJPKOK_03699

115. L-idonate transport via proton symport, reversible (periplasm) (IDONt2rpp), EC 3.6.3
   H+ [periplasm] + L-Idonate [periplasm] → H+ [cytosol] + L-Idonate [cytosol]
   Genes: GJPKOK_02977

116. L-isoleucine transport via ABC system (periplasm) (ILEabcpp)
   ATP [cytosol] + H2O [cytosol] + L-Isoleucine [periplasm] → ADP [cytosol] + H+ [cytosol] + L-Isoleucine [cytosol] + Phosphate [cytosol]
   Genes: GJPKOK_00031 or (GJPKOK_00029 and GJPKOK_00032) or (GJPKOK_00031 and GJPKOK_00032) or (GJPKOK_01436 and GJPKOK_01440) or (GJPKOK_00029 and GJPKOK_00031 and GJPKOK_00032)

117. Isethionate transport via ABC system (periplasm) (ISETACabcpp)
   ATP [cytosol] + H2O [cytosol] + Isethionic acid [periplasm] → ADP [cytosol] + H+ [cytosol] + Isethionic acid [cytosol] + Phosphate [cytosol]
   Genes: GJPKOK_01146 or GJPKOK_02166 or GJPKOK_04043 or (GJPKOK_01145 and GJPKOK_01147) or (GJPKOK_01146 and GJPKOK_04043) or (GJPKOK_02166 and GJPKOK_03601) or (GJPKOK_03041 and GJPKOK_04043) or (GJPKOK_04041 and GJPKOK_04043) or (GJPKOK_03599 and GJPKOK_03600 and GJPKOK_03601)

118. Lactose transport via proton aniport (periplasm) (LCTSt3ipp)
   H+ [periplasm] + Lactose [cytosol] → H+ [cytosol] + Lactose [periplasm]
   Genes: GJPKOK_02594 or GJPKOK_03208

119. L-leucine transport via ABC system (periplasm) (LEUabcpp)
   ATP [cytosol] + H2O [cytosol] + L-Leucine [periplasm] → ADP [cytosol] + H+ [cytosol] + L-Leucine [cytosol] + Phosphate [cytosol]
   Genes: GJPKOK_00031 or (GJPKOK_00029 and GJPKOK_00032) or (GJPKOK_00031 and GJPKOK_00032) or (GJPKOK_01436 and GJPKOK_01440) or (GJPKOK_00029 and GJPKOK_00031 and GJPKOK_00032) or (GJPKOK_02898 and GJPKOK_02899 and GJPKOK_02900 and GJPKOK_02901 and GJPKOK_02902)

120. L-lactate reversible transport via proton symport (periplasm) (L_LACt2rpp)
   H+ [periplasm] + L-Lactate [periplasm] → H+ [cytosol] + L-Lactate [cytosol]
   Genes: GJPKOK_00983 or GJPKOK_00987